yHMPu5000034710_Kluyveromyces_dobzhanskii (Yeast-Species-GEMs, models), a genome-scale metabolic model of The Consensus Genome-Scale Metabolic Model of Yeast: subsystems with one or two reactions

- FMN + H2O -> phosphate + riboflavin in the extracellular. acid phosphatase (secreted) (EC 3.1.3.2), encoded by PHO5 [YBR093C] or PHO11 [YAR071W] or PHO3 [YBR092C] or PHO12 [YHR215W].
Subsystem: Cell cycle - yeast

- ATP + bicarbonate + urea -> ADP + H+ + phosphate + urea-1-carboxylic acid in the cytoplasm. urea carboxylase (EC 3.5.1.54, 6.3.4.6), encoded by DUR1,2 [A0A0A8L658_9SACH].
- 3 H+ + H2O + urea-1-carboxylic acid -> 2 ammonium + 2 CO2 in the cytoplasm. allophanate hydrolase (EC 3.5.1.54, 6.3.4.6), encoded by DUR1,2 [A0A0A8L658_9SACH].
Subsystem: Atrazine degradation

- beta-D-mannosyldiacetylchitobiosyldiphosphodolichol + GDP-alpha-D-mannose -> alpha-D-mannosyl-beta-D-mannosyldiacetylchitobiosyldiphosphodolichol + GDP + H+ in the Golgi. alpha 1,2-mannosyltransferase (EC 2.4.1.-), encoded by KTR3 [A0A0A8LAI4_9SACH] or KRE2 [A0A0A8L536_9SACH] or YUR1 [A0A0A8LB73_9SACH] or KTR2 [YKR061W] or KTR5 [A0A0A8L6Q2_9SACH] or KTR1 [A0A0A8LB77_9SACH].
- GDP-alpha-D-mannose + N,N'-diacetylchitobiosyldiphosphodolichol -> beta-D-mannosyldiacetylchitobiosyldiphosphodolichol + GDP in the cytoplasm. beta-1,4 mannosyltransferase (EC 2.4.1.142), encoded by ALG1 [A0A0A8L097_9SACH].
Subsystem: Various types of N-glycan biosynthesis

- beta-D-mannosyldiacetylchitobiosyldiphosphodolichol + GDP-alpha-D-mannose -> alpha-D-mannosyl-beta-D-mannosyldiacetylchitobiosyldiphosphodolichol + GDP + H+ in the Golgi. alpha 1,2-mannosyltransferase (EC 2.4.1.-), encoded by KTR3 [A0A0A8LAI4_9SACH] or KRE2 [A0A0A8L536_9SACH] or YUR1 [A0A0A8LB73_9SACH] or KTR2 [YKR061W] or KTR5 [A0A0A8L6Q2_9SACH] or KTR1 [A0A0A8LB77_9SACH].
- dolichyl D-mannosyl phosphate -> dolichyl phosphate + H+ + mannan in the endoplasmic reticulum. dolichyl-phosphate-mannose--protein mannosyltransferase (EC 2.4.1.109), encoded by (PMT2 [YAL023C] and PMT1 [A0A0A8L7D6_9SACH]) or PMT5 [YDL093W] or PMT4 [A0A0A8L230_9SACH] or PMT3 [YOR321W].
Subsystem: Other types of O-glycan biosynthesis

- dolichyl D-mannosyl phosphate -> dolichyl phosphate + H+ + mannan in the endoplasmic reticulum. dolichyl-phosphate-mannose--protein mannosyltransferase (EC 2.4.1.109), encoded by (PMT2 [YAL023C] and PMT1 [A0A0A8L7D6_9SACH]) or PMT5 [YDL093W] or PMT4 [A0A0A8L230_9SACH] or PMT3 [YOR321W].
Subsystem: Mannose type O-glycan biosynthesis

- ATP + L-glutamate -> ADP + L-gamma-glutamyl phosphate in the cytoplasm. glutamate 5-kinase (EC 2.7.2.11), encoded by PRO1 [A0A0A8L2B4_9SACH].
- H+ + L-gamma-glutamyl phosphate + NADPH -> L-glutamic 5-semialdehyde + NADP(+) + phosphate in the cytoplasm. glutamate-5-semialdehyde dehydrogenase (EC 1.2.1.41), encoded by PRO2 [A0A0A8LAR8_9SACH].
Subsystem: Carbapenem biosynthesis

- H+ + L-glutamate -> CO2 + gamma-aminobutyrate in the cytoplasm. glutamate decarboxylase (EC 4.1.1.15), encoded by GAD1 [A0A0A8L005_9SACH].
- H2O + L-glutamate + NAD -> 2-oxoglutarate + ammonium + H+ + NADH in the cytoplasm. glutamate dehydrogenase (NAD) (EC 1.4.1.2), encoded by GDH2 [A0A0A8L3M7_9SACH].
Subsystem: Taurine and hypotaurine metabolism

- hydrogen peroxide + TRX1 -> 2 H2O + TRX1 disulphide in the peroxisome. hydrogen peroxide reductase (thioredoxin) (EC 1.11.1.15), encoded by (TRX2 [A0A0A8L9B0_9SACH] and AHP1 [A0A0A8LBN1_9SACH]) or (TRX1 [YLR043C] and AHP1 [A0A0A8LBN1_9SACH]).
Subsystem: Sulfur relay system